Pathway: Lysine degradation - Candidatus Endolissoclinum faulkneri L5
KEGG pathway efk00310
Organism: Candidatus Endolissoclinum faulkneri L5 (Prokaryotes > Bacteria > Alphaproteobacteria > Endolissoclinum)
The steps and any description are KEGG's general ones. This genome's genes are matched to them by orthology.
Class: Metabolism > Amino acid metabolism

[Reactions]
[Dihydrolipoyllysine-residue succinyltransferase] S-glutaryldihydrolipoyllysine => Glutaryl-CoA. Glutaryl-CoA + Enzyme N6-(dihydrolipoyl)lysine <=> CoA + [Dihydrolipoyllysine-residue succinyltransferase] S-glutaryldihydrolipoyllysine (R02571, EC 2.3.1.61). Catalysed by 2-oxoglutarate dehydrogenase E2 component (dihydrolipoamide succinyltransferase): sucB (P856_781).
Enzyme N6-(dihydrolipoyl)lysine => Enzyme N6-(lipoyl)lysine. Enzyme N6-(dihydrolipoyl)lysine + NAD+ <=> Enzyme N6-(lipoyl)lysine + NADH + H+ (R07618, EC 1.8.1.4). Catalysed by dihydrolipoyl dehydrogenase: lpdA (P856_407), lpdA (P856_782).
D-Lysine <=> 6-Amino-2-oxohexanoate. D-Lysine + 2-Oxo acid <=> 6-Amino-2-oxohexanoate + D-Amino acid (R02851, EC 2.6.1.21). Catalysed by D-alanine transaminase: dat (P856_403).
4-Trimethylammoniobutanal => 4-Trimethylammoniobutanoate. 4-Trimethylammoniobutanal + NAD+ + H2O <=> 4-Trimethylammoniobutanoate + NADH + H+ (R03283, EC 1.2.1.3). Catalysed by aldehyde dehydrogenase (NAD+): P856_637.
